Nucleotide metabolism - Halopseudomonas aestusnigri
KEGG pathway haes01232
Organism: Halopseudomonas aestusnigri (Prokaryotes > Bacteria > other Gammaproteobacteria > Halopseudomonas)
Derived from the reference map by orthology, which does not show that the pathway is active here.
Class: Pathway map

[Deoxyribonucleotide biosynthesis, ADP/GDP/CDP/UDP => dATP/dGTP/dCTP/dUTP (module M00053, complete in this genome)]
Step 1: ADP => dADP. dADP + Thioredoxin disulfide + H2O <=> Thioredoxin + ADP (R02017, EC 1.17.4.1). Catalysed by ribonucleoside-diphosphate reductase alpha chain: LO767_05565, LO767_09190; ribonucleoside-diphosphate reductase beta chain: LO767_09195.
Step 2: dADP <=> dATP. ATP + dADP <=> ADP + dATP (R01137, EC 2.7.4.6). Catalysed by nucleoside-diphosphate kinase: ndk (LO767_02155).
Step 3: New starting compound: GDP => dGDP. dGDP + Thioredoxin disulfide + H2O <=> GDP + Thioredoxin (R02019, EC 1.17.4.1). Catalysed by ribonucleoside-diphosphate reductase alpha chain: LO767_05565, LO767_09190; ribonucleoside-diphosphate reductase beta chain: LO767_09195.
Step 4: dGDP <=> dGTP. ATP + dGDP <=> ADP + dGTP (R01857, EC 2.7.4.6). Catalysed by nucleoside-diphosphate kinase: ndk.
Step 5: New starting compound: CDP => dCDP. dCDP + Thioredoxin disulfide + H2O <=> Thioredoxin + CDP (R02024, EC 1.17.4.1). Catalysed by ribonucleoside-diphosphate reductase alpha chain: LO767_05565, LO767_09190; ribonucleoside-diphosphate reductase beta chain: LO767_09195.
Step 6: dCDP <=> dCTP. ATP + dCDP <=> ADP + dCTP (R02326, EC 2.7.4.6). Catalysed by nucleoside-diphosphate kinase: ndk.
Step 7: New starting compound: UDP <=> dUDP. dUDP + Thioredoxin disulfide + H2O <=> Thioredoxin + UDP (R02018, EC 1.17.4.1). Catalysed by ribonucleoside-diphosphate reductase alpha chain: LO767_05565, LO767_09190; ribonucleoside-diphosphate reductase beta chain: LO767_09195.
Step 8: dUDP <=> dUTP. ATP + dUDP <=> ADP + dUTP (R02331, EC 2.7.4.6). Catalysed by nucleoside-diphosphate kinase: ndk.

[Pyrimidine deoxyribonucleotide biosynthesis, UDP => dTTP (module M00938, complete in this genome)]
Step 1: UDP <=> dUDP. Reaction R02018 (LO767_05565, LO767_09190, LO767_09195), as in step 7 of module M00053.
Step 2: dUDP <=> dUTP. Reaction R02331 (ndk), as in step 8 of module M00053.
Step 3: dUTP => dUMP. dUTP + H2O <=> dUMP + Diphosphate (R02100, EC 3.6.1.23). Catalysed by dUTP diphosphatase: dut (LO767_15750).
Step 4: dUMP => dTMP. dUMP + 5,10-Methylenetetrahydrofolate <=> Dihydrofolate + dTMP (R02101, EC 2.1.1.45). Catalysed by thymidylate synthase: LO767_01635.
Step 5: dTMP => dTDP. ATP + dTMP <=> ADP + dTDP (R02094, EC 2.7.4.9). Catalysed by dTMP kinase: tmk (LO767_05485).
Step 6: dTDP <=> dTTP. ATP + dTDP <=> ADP + dTTP (R02093, EC 2.7.4.6). Catalysed by nucleoside-diphosphate kinase: ndk.

[Guanine ribonucleotide biosynthesis, IMP => GDP,GTP (module M00050, complete in this genome)]
Step 1: IMP => Xanthosine 5'-phosphate. IMP + NAD+ + H2O <=> Xanthosine 5'-phosphate + NADH + H+ (R01130, EC 1.1.1.205). Catalysed by IMP dehydrogenase: guaB (LO767_02225).
Step 2: Xanthosine 5'-phosphate => GMP. ATP + Xanthosine 5'-phosphate + Ammonia <=> AMP + Diphosphate + GMP (R01230, EC 6.3.5.2). Catalysed by GMP synthase (glutamine-hydrolysing): guaA (LO767_02230). Alternatively: ATP + Xanthosine 5'-phosphate + L-Glutamine + H2O <=> AMP + Diphosphate + GMP + L-Glutamate (R01231, EC 6.3.5.2). Catalysed by GMP synthase (glutamine-hydrolysing): guaA.
Step 3: GMP <=> GDP. ATP + GMP <=> ADP + GDP (R00332, EC 2.7.4.8). Catalysed by guanylate kinase: gmk (LO767_15970).
Step 4: GDP <=> GTP. ATP + GDP <=> ADP + GTP (R00330, EC 2.7.4.6). Catalysed by nucleoside-diphosphate kinase: ndk.

[Pyrimidine ribonucleotide biosynthesis, UMP => UDP/UTP,CDP/CTP (module M00052, complete in this genome)]
Step 1: UMP <=> UDP. ATP + UMP <=> ADP + UDP (R00158, EC 2.7.4.22). Catalysed by uridylate kinase: pyrH (LO767_11860).
Step 2: UDP <=> UTP. ATP + UDP <=> ADP + UTP (R00156, EC 2.7.4.6). Catalysed by nucleoside-diphosphate kinase: ndk.
Step 3: UTP => CTP. ATP + UTP + Ammonia <=> ADP + Orthophosphate + CTP (R00571, EC 6.3.4.2). Catalysed by CTP synthase: LO767_11780. Alternatively: ATP + UTP + L-Glutamine + H2O <=> ADP + Orthophosphate + CTP + L-Glutamate (R00573, EC 6.3.4.2). Catalysed by CTP synthase: LO767_11780.
Step 4: CTP <=> CDP. ATP + CDP <=> ADP + CTP (R00570, EC 2.7.4.6). Catalysed by nucleoside-diphosphate kinase: ndk.

[Adenine ribonucleotide degradation, AMP => Urate (module M00958, complete in this genome)]
Step 1: AMP => IMP. Reaction R00181. No gene is listed for this step.
Step 2: IMP => Inosine. IMP + H2O <=> Inosine + Orthophosphate (R01126, EC 3.1.3.5, 3.1.3.-). Catalysed by 5'-nucleotidase: LO767_08445; 5'/3'-nucleotidase: surE (LO767_10090), surE (LO767_10675); GMP/IMP 5'-nucleotidase: yrfG (LO767_01750).
Step 3: From the substrate of step 1: AMP => Adenosine. AMP + H2O <=> Adenosine + Orthophosphate (R00183, EC 3.1.3.5). Catalysed by 5'-nucleotidase: LO767_08445; 5'/3'-nucleotidase: surE.
Step 4: Adenosine => Inosine. Adenosine + H2O <=> Inosine + Ammonia (R01560, EC 3.5.4.4). Catalysed by purine-nucleoside/S-methyl-5'-thioadenosine phosphorylase / adenosine deaminase: pgeF (LO767_02955).
Step 5: Inosine <=> Hypoxanthine. Inosine + Orthophosphate <=> Hypoxanthine + alpha-D-Ribose 1-phosphate (R01863, EC 2.4.2.1). Catalysed by purine-nucleoside/S-methyl-5'-thioadenosine phosphorylase / adenosine deaminase: pgeF; purine/pyrimidine-nucleoside phosphorylase: LO767_08315.
Step 6: Hypoxanthine => Xanthine. Hypoxanthine + NAD+ + H2O <=> Xanthine + NADH + H+ (R01768, EC 1.17.1.4). Catalysed by xanthine dehydrogenase small subunit: xdhA (LO767_17090); xanthine dehydrogenase large subunit: xdhB (LO767_17095).
Step 7: Xanthine => Urate. Xanthine + NAD+ + H2O <=> Urate + NADH + H+ (R02103, EC 1.17.1.4). Catalysed by xanthine dehydrogenase small subunit: xdhA; xanthine dehydrogenase large subunit: xdhB.

[Adenine ribonucleotide biosynthesis, IMP => ADP,ATP (module M00049, complete in this genome)]
Step 1: IMP => N6-(1,2-Dicarboxyethyl)-AMP. GTP + IMP + L-Aspartate <=> GDP + Orthophosphate + N6-(1,2-Dicarboxyethyl)-AMP (R01135, EC 6.3.4.4). Catalysed by adenylosuccinate synthase: LO767_11560.
Step 2: N6-(1,2-Dicarboxyethyl)-AMP => AMP. N6-(1,2-Dicarboxyethyl)-AMP <=> Fumarate + AMP (R01083, EC 4.3.2.2). Catalysed by adenylosuccinate lyase: purB (LO767_08065).
Step 3: AMP <=> ADP. ATP + AMP <=> 2 ADP (R00127, EC 2.7.4.3). Catalysed by adenylate kinase: adk (LO767_12005).
Step 4: ADP <=> ATP. ATP + NDP <=> ADP + Nucleoside triphosphate (R00331, EC 2.7.4.6). Catalysed by nucleoside-diphosphate kinase: ndk.

[Guanine ribonucleotide degradation, GMP => Urate (module M00959, complete in this genome)]
Step 1: GMP => Guanosine. GMP + H2O <=> Guanosine + Orthophosphate (R01227, EC 3.1.3.5, 3.1.3.-). Catalysed by 5'-nucleotidase: LO767_08445; 5'/3'-nucleotidase: surE; GMP/IMP 5'-nucleotidase: yrfG.
Step 2: Guanosine <=> Guanine. Guanosine + Orthophosphate <=> Guanine + alpha-D-Ribose 1-phosphate (R02147, EC 2.4.2.1). Catalysed by purine-nucleoside/S-methyl-5'-thioadenosine phosphorylase / adenosine deaminase: pgeF; purine/pyrimidine-nucleoside phosphorylase: LO767_08315.
Step 3: Guanine => Xanthine. Guanine + H2O <=> Xanthine + Ammonia (R01676, EC 3.5.4.3). Catalysed by guanine deaminase: guaD (LO767_17115).
Step 4: Xanthine => Urate. Reaction R02103 (xdhA, xdhB), as in step 7 of module M00958.

[Further reactions]
- AMP => Adenine. AMP + H2O <=> Adenine + D-Ribose 5-phosphate (R00182, EC 3.2.2.4). Catalysed by AMP nucleosidase: amn (LO767_00860); pyrimidine/purine-5'-nucleotide nucleosidase: ppnN (LO767_00585).
- Adenine <=> AMP. AMP + Diphosphate <=> Adenine + 5-Phospho-alpha-D-ribose 1-diphosphate (R00190, EC 2.4.2.7). Catalysed by adenine phosphoribosyltransferase: LO767_09500.
- Adenine => Hypoxanthine. Adenine + H2O <=> Hypoxanthine + Ammonia (R01244, EC 3.5.4.2). Catalysed by adenine deaminase: LO767_18095.
- Hypoxanthine => IMP. IMP + Diphosphate <=> Hypoxanthine + 5-Phospho-alpha-D-ribose 1-diphosphate (R01132, EC 2.4.2.8). Catalysed by hypoxanthine phosphoribosyltransferase: LO767_12950.
- dGTP => Deoxyguanosine. dGTP + H2O <=> Deoxyguanosine + Triphosphate (R01856, EC 3.1.5.1). Catalysed by dGTPase: LO767_07025.
- dGMP => Deoxyguanosine. dGMP + H2O <=> Deoxyguanosine + Orthophosphate (R01968, EC 3.1.3.5). Catalysed by 5'-nucleotidase: LO767_08445; 5'/3'-nucleotidase: surE.
- Guanine => GMP. GMP + Diphosphate <=> Guanine + 5-Phospho-alpha-D-ribose 1-diphosphate (R01229, EC 2.4.2.8). Catalysed by hypoxanthine phosphoribosyltransferase: LO767_12950.
- dGMP <=> dGDP. ATP + dGMP <=> ADP + dGDP (R02090, EC 2.7.4.8). Catalysed by guanylate kinase: gmk.
- CMP => Cytosine. CMP + H2O <=> Cytosine + D-Ribose 5-phosphate (R00510, EC 3.2.2.10). Catalysed by pyrimidine/purine-5'-nucleotide nucleosidase: ppnN.
- Cytosine => Uracil. Cytosine + H2O <=> Uracil + Ammonia (R00974, EC 3.5.4.1). Catalysed by cytosine/creatinine deaminase: LO767_14120, codA (LO767_16515).
- Uracil => UMP. UMP + Diphosphate <=> Uracil + 5-Phospho-alpha-D-ribose 1-diphosphate (R00966, EC 2.4.2.9). Catalysed by uracil phosphoribosyltransferase: upp (LO767_12955); pyrimidine operon attenuation protein / uracil phosphoribosyltransferase: pyrR (LO767_15355).
- UMP => Uridine. UMP + H2O <=> Uridine + Orthophosphate (R00963, EC 3.1.3.5). Catalysed by 5'-nucleotidase: LO767_08445; 5'/3'-nucleotidase: surE.
- UMP => Uracil. UMP + H2O <=> Uracil + D-Ribose 5-phosphate (R12955, EC 3.2.2.10). Catalysed by pyrimidine/purine-5'-nucleotide nucleosidase: ppnN.
- Uridine <=> Uracil. Uridine + Orthophosphate <=> Uracil + alpha-D-Ribose 1-phosphate (R01876, EC 2.4.2.2). Catalysed by purine/pyrimidine-nucleoside phosphorylase: LO767_08315.
- CMP => Cytidine. CMP + H2O <=> Cytidine + Orthophosphate (R00511, EC 3.1.3.5). Catalysed by 5'-nucleotidase: LO767_08445; 5'/3'-nucleotidase: surE.
- CMP <=> CDP. ATP + CMP <=> ADP + CDP (R00512, EC 2.7.4.25). Catalysed by CMP/dCMP kinase: cmk (LO767_09710).
- Cytidine <=> Cytosine. Cytidine + Orthophosphate <=> Cytosine + alpha-D-Ribose 1-phosphate (R02296, EC 2.4.2.2). Catalysed by purine/pyrimidine-nucleoside phosphorylase: LO767_08315.
- dUMP => dUDP. ATP + dUMP <=> ADP + dUDP (R02098, EC 2.7.4.9). Catalysed by dTMP kinase: tmk.
- dUMP => Deoxyuridine. dUMP + H2O <=> Deoxyuridine + Orthophosphate (R02102, EC 3.1.3.5). Catalysed by 5'-nucleotidase: LO767_08445; 5'/3'-nucleotidase: surE.
- dCMP => Deoxycytidine. dCMP + H2O <=> Deoxycytidine + Orthophosphate (R01664, EC 3.1.3.5). Catalysed by 5'-nucleotidase: LO767_08445; 5'/3'-nucleotidase: surE.
- dCMP <=> dCDP. ATP + dCMP <=> ADP + dCDP (R01665, EC 2.7.4.25). Catalysed by CMP/dCMP kinase: cmk.
- dCTP => dUTP. dCTP + H2O <=> dUTP + Ammonia (R02325, EC 3.5.4.13). Catalysed by dCTP deaminase: dcd (LO767_09415).
- dTMP => Thymidine. dTMP + H2O <=> Thymidine + Orthophosphate (R01569, EC 3.1.3.5). Catalysed by 5'-nucleotidase: LO767_08445; 5'/3'-nucleotidase: surE.
- dTMP => Thymine. dTMP + H2O <=> Thymine + 2-Deoxy-D-ribose 1-phosphate (R12956, EC 3.2.2.10). Catalysed by pyrimidine/purine-5'-nucleotide nucleosidase: ppnN.
- Thymidine <=> Thymine. Thymidine + Orthophosphate <=> Thymine + 2-Deoxy-D-ribose 1-phosphate (R01570, EC 2.4.2.2). Catalysed by purine/pyrimidine-nucleoside phosphorylase: LO767_08315.
- dTTP => dTMP. dTTP + H2O <=> dTMP + Diphosphate (R11323, EC 3.6.1.9, 3.6.1.-). Catalysed by nucleoside triphosphate diphosphatase: mazG (LO767_12020); nucleoside triphosphate pyrophosphatase: LO767_12885.
- Adenosine <=> Adenine. Adenosine + Orthophosphate <=> Adenine + alpha-D-Ribose 1-phosphate (R01561, EC 2.4.2.1). Catalysed by purine-nucleoside/S-methyl-5'-thioadenosine phosphorylase / adenosine deaminase: pgeF; purine/pyrimidine-nucleoside phosphorylase: LO767_08315.
- Xanthine => Xanthosine 5'-phosphate. Xanthosine 5'-phosphate + Diphosphate <=> Xanthine + 5-Phospho-alpha-D-ribose 1-diphosphate (R02142, EC 2.4.2.8). Catalysed by hypoxanthine phosphoribosyltransferase: LO767_12950.
- Xanthosine 5'-phosphate => Xanthosine. Xanthosine 5'-phosphate + H2O <=> Xanthosine + Orthophosphate (R02719, EC 3.1.3.5). Catalysed by 5'-nucleotidase: LO767_08445; 5'/3'-nucleotidase: surE.
- Xanthosine <=> Xanthine. Xanthosine + Orthophosphate <=> Xanthine + alpha-D-Ribose 1-phosphate (R02297, EC 2.4.2.1). Catalysed by purine/pyrimidine-nucleoside phosphorylase: LO767_08315.
- ATP => AMP. ATP + H2O <=> AMP + Diphosphate (R00087, EC 3.6.1.9). Catalysed by nucleoside triphosphate diphosphatase: mazG.
- GTP => GMP. GTP + H2O <=> GMP + Diphosphate (R00426, EC 3.6.1.9). Catalysed by nucleoside triphosphate diphosphatase: mazG.
- UTP => UMP. UTP + H2O <=> UMP + Diphosphate (R00662, EC 3.6.1.9, 3.6.1.-). Catalysed by nucleoside triphosphate diphosphatase: mazG; nucleoside triphosphate pyrophosphatase: LO767_12885; UTP pyrophosphatase: LO767_00930.
- CTP => CMP. CTP + H2O <=> CMP + Diphosphate (R00515, EC 3.6.1.9, 3.6.1.-). Catalysed by nucleoside triphosphate diphosphatase: mazG; nucleoside triphosphate pyrophosphatase: LO767_12885.
- XTP => Xanthosine 5'-phosphate. XTP + H2O <=> Xanthosine 5'-phosphate + Diphosphate (R02720, EC 3.6.1.66). Catalysed by XTP/dITP diphosphohydrolase: rdgB (LO767_15435).
- dIDP <=> dITP. ATP + dIDP <=> ADP + dITP (R03530, EC 2.7.4.6). Catalysed by nucleoside-diphosphate kinase: ndk.
- dITP => 2'-Deoxyinosine 5'-phosphate. dITP + H2O <=> 2'-Deoxyinosine 5'-phosphate + Diphosphate (R03531, EC 3.6.1.66). Catalysed by XTP/dITP diphosphohydrolase: rdgB.
- 2'-Deoxyinosine 5'-phosphate => Deoxyinosine. 2'-Deoxyinosine 5'-phosphate + H2O <=> Deoxyinosine + Orthophosphate (R12958, EC 3.1.3.5). Catalysed by 5'-nucleotidase: LO767_08445; 5'/3'-nucleotidase: surE.
- IDP <=> ITP. ATP + IDP <=> ADP + ITP (R00722, EC 2.7.4.6). Catalysed by nucleoside-diphosphate kinase: ndk.
- dAMP <=> dADP. ATP + dAMP <=> ADP + dADP (R01547, EC 2.7.4.3). Catalysed by adenylate kinase: adk.
- dAMP => Deoxyadenosine. dAMP + H2O <=> Deoxyadenosine + Orthophosphate (R02088, EC 3.1.3.5). Catalysed by 5'-nucleotidase: LO767_08445; 5'/3'-nucleotidase: surE.

[Modules complete in this genome]
- Adenine ribonucleotide biosynthesis, IMP => ADP,ATP (M00049)
- Guanine ribonucleotide biosynthesis, IMP => GDP,GTP (M00050)
- Pyrimidine ribonucleotide biosynthesis, UMP => UDP/UTP,CDP/CTP (M00052)
- Deoxyribonucleotide biosynthesis, ADP/GDP/CDP/UDP => dATP/dGTP/dCTP/dUTP (M00053)
- Pyrimidine deoxyribonucleotide biosynthesis, UDP => dTTP (M00938)
- Guanine ribonucleotide degradation, GMP => Urate (M00959)
- Adenine ribonucleotide degradation, AMP => Urate (M00958)
